483.52 (emmamglass/PATHGENN): Fructose and mannose metabolism
Organism: Neisseria cinerea
6 reactions and 6 genes.
The model file names no subsystems; reactions are grouped by the subsystem or pathway that their identifiers have in BiGG, VMH, KEGG or MetaCyc, so a group may be only a fragment of its pathway.
Gene identifiers with a prefix, such as ncz:NCTC10294_01366, appear to be sequence matches in KEGG and can belong to other species.

1. Protein-N(pai)-phosphohistidine:sugar N(pai)-phosphotransferase, EC 2.7.1.69
   beta-D-Mannose + Protein N-pros-phosphohistidine <-> D-mannose-6-phosphate + Protein histidine  (cytosol)
   Genes: ncz:NCTC10294_01366

2. D-Mannose 6-phosphate 1,6-phosphomutase, EC 5.4.2.8
   D-Mannose1-phosphate <-> D-mannose-6-phosphate  (cytosol)
   Genes: ncz:NCTC10294_00435

3. Protein-N(pai)-phosphohistidine:sugar N(pai)-phosphotransferase, EC 2.7.1.69
   D-Fructose + Protein N-pros-phosphohistidine <-> D-fructose-1-phosphate + Protein histidine  (cytosol)
   Genes: pra:PALO_11160

4. D-Fructose 1-phosphate D-glyceraldehyde-3-phosphate-lyase, EC 4.1.2.13
   D-fructose-1-phosphate <-> D-Glyceraldehyde + Glycerone-phosphate  (cytosol)
   Genes: ncz:NCTC10294_00011

5. Protein-N(pai)-phosphohistidine:sugar N(pai)-phosphotransferase, EC 2.7.1.69
   D-Mannitol + Protein N-pros-phosphohistidine <-> 1-O-phosphonato-D-mannitol + Protein histidine  (cytosol)
   Genes: dat:HRM2_08670

6. Mannose-1-Phosphate Guanylyltransferase, EC 2.7.7.13
   D-Mannose1-phosphate + GTP -> PPi + GDP-mannose  (cytosol)
   Genes: nde:NIDE3388

Genes: ncz:NCTC10294_00011, ncz:NCTC10294_01366, pra:PALO_11160, dat:HRM2_08670, nde:NIDE3388, ncz:NCTC10294_00435